# Nucleotide metabolism - Talaromyces marneffei
KEGG pathway tmf01232
Organism: Talaromyces marneffei (Eukaryotes > Fungi > Ascomycetes > Eurotiomycetes)
Derived from the reference map by orthology, which does not show that the pathway is active here.
Class: Pathway map

[Deoxyribonucleotide biosynthesis, ADP/GDP/CDP/UDP => dATP/dGTP/dCTP/dUTP (module M00053, complete in this genome)]
1) ADP => dADP. dADP + Thioredoxin disulfide + H2O <=> Thioredoxin + ADP (R02017, EC 1.17.4.1). Catalysed by ribonucleoside-diphosphate reductase subunit M1: EYB26_001248; ribonucleoside-diphosphate reductase subunit M2: EYB26_005959.
2) dADP <=> dATP. ATP + dADP <=> ADP + dATP (R01137, EC 2.7.4.6). Catalysed by nucleoside-diphosphate kinase: EYB26_004264.
3) New starting compound: GDP => dGDP. dGDP + Thioredoxin disulfide + H2O <=> GDP + Thioredoxin (R02019, EC 1.17.4.1). Catalysed by ribonucleoside-diphosphate reductase subunit M1: EYB26_001248; ribonucleoside-diphosphate reductase subunit M2: EYB26_005959.
4) dGDP <=> dGTP. ATP + dGDP <=> ADP + dGTP (R01857, EC 2.7.4.6). Catalysed by nucleoside-diphosphate kinase: EYB26_004264.
5) New starting compound: CDP => dCDP. dCDP + Thioredoxin disulfide + H2O <=> Thioredoxin + CDP (R02024, EC 1.17.4.1). Catalysed by ribonucleoside-diphosphate reductase subunit M1: EYB26_001248; ribonucleoside-diphosphate reductase subunit M2: EYB26_005959.
6) dCDP <=> dCTP. ATP + dCDP <=> ADP + dCTP (R02326, EC 2.7.4.6). Catalysed by nucleoside-diphosphate kinase: EYB26_004264.
7) New starting compound: UDP <=> dUDP. dUDP + Thioredoxin disulfide + H2O <=> Thioredoxin + UDP (R02018, EC 1.17.4.1). Catalysed by ribonucleoside-diphosphate reductase subunit M1: EYB26_001248; ribonucleoside-diphosphate reductase subunit M2: EYB26_005959.
8) dUDP <=> dUTP. ATP + dUDP <=> ADP + dUTP (R02331, EC 2.7.4.6). Catalysed by nucleoside-diphosphate kinase: EYB26_004264.

[Pyrimidine deoxyribonucleotide biosynthesis, UDP => dTTP (module M00938, complete in this genome)]
1) UDP <=> dUDP. Reaction R02018 (EYB26_001248, EYB26_005959), as in step 7 of module M00053.
2) dUDP <=> dUTP. Reaction R02331 (EYB26_004264), as in step 8 of module M00053.
3) dUTP => dUMP. dUTP + H2O <=> dUMP + Diphosphate (R02100, EC 3.6.1.23). Catalysed by dUTP diphosphatase: EYB26_008570.
4) dUMP => dTMP. dUMP + 5,10-Methylenetetrahydrofolate <=> Dihydrofolate + dTMP (R02101, EC 2.1.1.45). Catalysed by thymidylate synthase: EYB26_002565.
5) dTMP => dTDP. ATP + dTMP <=> ADP + dTDP (R02094, EC 2.7.4.9). Catalysed by dTMP kinase: EYB26_004260.
6) dTDP <=> dTTP. ATP + dTDP <=> ADP + dTTP (R02093, EC 2.7.4.6). Catalysed by nucleoside-diphosphate kinase: EYB26_004264.

[Adenine ribonucleotide degradation, AMP => Urate (module M00958, complete in this genome)]
1) AMP => IMP. AMP + H2O <=> IMP + Ammonia (R00181, EC 3.5.4.6). Catalysed by AMP deaminase: EYB26_007634.
2) IMP => Inosine. IMP + H2O <=> Inosine + Orthophosphate (R01126, EC 3.1.3.99, 3.1.3.-). Catalysed by IMP and pyridine-specific 5'-nucleotidase: EYB26_009243.
3) From the substrate of step 1: AMP => Adenosine. Reaction R00183. No gene is listed for this step.
4) Adenosine => Inosine. Adenosine + H2O <=> Inosine + Ammonia (R01560, EC 3.5.4.4). Catalysed by adenosine deaminase: EYB26_003827; adenosine deaminase CECR1: EYB26_003848.
5) Inosine <=> Hypoxanthine. Inosine + Orthophosphate <=> Hypoxanthine + alpha-D-Ribose 1-phosphate (R01863, EC 2.4.2.1). Catalysed by purine-nucleoside phosphorylase: EYB26_009622.
6) Hypoxanthine => Xanthine. Hypoxanthine + NAD+ + H2O <=> Xanthine + NADH + H+ (R01768, EC 1.17.1.4). Catalysed by xanthine dehydrogenase/oxidase: EYB26_005287. Alternatively: Hypoxanthine + Oxygen + H2O <=> Xanthine + Hydrogen peroxide (R01769, EC 1.17.3.2). Catalysed by xanthine dehydrogenase/oxidase: EYB26_005287.
7) Xanthine => Urate. Xanthine + NAD+ + H2O <=> Urate + NADH + H+ (R02103, EC 1.17.1.4). Catalysed by xanthine dehydrogenase/oxidase: EYB26_005287. Alternatively: Xanthine + H2O + Oxygen <=> Urate + Hydrogen peroxide (R02107, EC 1.17.3.2). Catalysed by xanthine dehydrogenase/oxidase: EYB26_005287.

[Adenine ribonucleotide biosynthesis, IMP => ADP,ATP (module M00049, complete in this genome)]
1) IMP => N6-(1,2-Dicarboxyethyl)-AMP. GTP + IMP + L-Aspartate <=> GDP + Orthophosphate + N6-(1,2-Dicarboxyethyl)-AMP (R01135, EC 6.3.4.4). Catalysed by adenylosuccinate synthase: EYB26_006108.
2) N6-(1,2-Dicarboxyethyl)-AMP => AMP. N6-(1,2-Dicarboxyethyl)-AMP <=> Fumarate + AMP (R01083, EC 4.3.2.2). Catalysed by adenylosuccinate lyase: EYB26_007342.
3) AMP <=> ADP. ATP + AMP <=> 2 ADP (R00127, EC 2.7.4.3). Catalysed by adenylate kinase: EYB26_006938; adenylate kinase: EYB26_004669. Alternatively: Nucleoside triphosphate + AMP <=> NDP + ADP (R00333, EC 2.7.4.10). Catalysed by nucleoside-triphosphate--adenylate kinase: EYB26_008347.
4) ADP <=> ATP. ATP + NDP <=> ADP + Nucleoside triphosphate (R00331, EC 2.7.4.6). Catalysed by nucleoside-diphosphate kinase: EYB26_004264.

[Guanine ribonucleotide biosynthesis, IMP => GDP,GTP (module M00050, complete in this genome)]
1) IMP => Xanthosine 5'-phosphate. IMP + NAD+ + H2O <=> Xanthosine 5'-phosphate + NADH + H+ (R01130, EC 1.1.1.205). Catalysed by IMP dehydrogenase: EYB26_003444.
2) Xanthosine 5'-phosphate => GMP. ATP + Xanthosine 5'-phosphate + Ammonia <=> AMP + Diphosphate + GMP (R01230, EC 6.3.5.2). Catalysed by GMP synthase (glutamine-hydrolysing): EYB26_006661. Alternatively: ATP + Xanthosine 5'-phosphate + L-Glutamine + H2O <=> AMP + Diphosphate + GMP + L-Glutamate (R01231, EC 6.3.5.2). Catalysed by GMP synthase (glutamine-hydrolysing): EYB26_006661.
3) GMP <=> GDP. ATP + GMP <=> ADP + GDP (R00332, EC 2.7.4.8). Catalysed by guanylate kinase: EYB26_003344.
4) GDP <=> GTP. ATP + GDP <=> ADP + GTP (R00330, EC 2.7.4.6). Catalysed by nucleoside-diphosphate kinase: EYB26_004264.

[Pyrimidine ribonucleotide biosynthesis, UMP => UDP/UTP,CDP/CTP (module M00052, complete in this genome)]
1) UMP <=> UDP. ATP + UMP <=> ADP + UDP (R00158, EC 2.7.4.14). Catalysed by UMP-CMP kinase: EYB26_005586.
2) UDP <=> UTP. ATP + UDP <=> ADP + UTP (R00156, EC 2.7.4.6). Catalysed by nucleoside-diphosphate kinase: EYB26_004264.
3) UTP => CTP. ATP + UTP + Ammonia <=> ADP + Orthophosphate + CTP (R00571, EC 6.3.4.2). Catalysed by CTP synthase: EYB26_007166. Alternatively: ATP + UTP + L-Glutamine + H2O <=> ADP + Orthophosphate + CTP + L-Glutamate (R00573, EC 6.3.4.2). Catalysed by CTP synthase: EYB26_007166.
4) CTP <=> CDP. ATP + CDP <=> ADP + CTP (R00570, EC 2.7.4.6). Catalysed by nucleoside-diphosphate kinase: EYB26_004264.

[Guanine ribonucleotide degradation, GMP => Urate (module M00959, partly present)]
1) GMP => Guanosine. Reaction R01227. No gene is listed for this step.
2) Guanosine <=> Guanine. Guanosine + Orthophosphate <=> Guanine + alpha-D-Ribose 1-phosphate (R02147, EC 2.4.2.1). Catalysed by purine-nucleoside phosphorylase: EYB26_009622.
3) Guanine => Xanthine. Guanine + H2O <=> Xanthine + Ammonia (R01676, EC 3.5.4.3). Catalysed by guanine deaminase: EYB26_002506, EYB26_009180.
4) Xanthine => Urate. Reaction R02103 (EYB26_005287), as in step 7 of module M00958. Alternatively: Reaction R02107 (EYB26_005287), as in step 7 of module M00958.

[Further reactions]
  ADP => AMP. ADP + H2O <=> AMP + Orthophosphate (R00122, EC 3.6.1.5). Catalysed by Golgi apyrase: EYB26_001802.
  Adenine <=> AMP. AMP + Diphosphate <=> Adenine + 5-Phospho-alpha-D-ribose 1-diphosphate (R00190, EC 2.4.2.7). Catalysed by adenine phosphoribosyltransferase: EYB26_009578.
  Adenine => Hypoxanthine. Adenine + H2O <=> Hypoxanthine + Ammonia (R01244, EC 3.5.4.2). Catalysed by adenine deaminase: EYB26_001366.
  GDP => GMP. GDP + H2O <=> GMP + Orthophosphate (R00328, EC 3.6.1.5). Catalysed by Golgi apyrase: EYB26_001802.
  dGMP => Deoxyguanosine. dGMP + H2O <=> Deoxyguanosine + Orthophosphate (R01968, EC 3.1.3.89). Catalysed by 5'-deoxynucleotidase: EYB26_003688.
  Deoxyguanosine <=> Guanine. Deoxyguanosine + Orthophosphate <=> Guanine + 2-Deoxy-D-ribose 1-phosphate (R01969, EC 2.4.2.1). Catalysed by purine-nucleoside phosphorylase: EYB26_009622.
  dGMP <=> dGDP. ATP + dGMP <=> ADP + dGDP (R02090, EC 2.7.4.8). Catalysed by guanylate kinase: EYB26_003344.
  CDP => CMP. CDP + H2O <=> CMP + Orthophosphate (R00514, EC 3.6.1.5). Catalysed by Golgi apyrase: EYB26_001802.
  Cytosine => Uracil. Cytosine + H2O <=> Uracil + Ammonia (R00974, EC 3.5.4.1). Catalysed by cytosine/creatinine deaminase: EYB26_008309.
  Uracil => UMP. UMP + Diphosphate <=> Uracil + 5-Phospho-alpha-D-ribose 1-diphosphate (R00966, EC 2.4.2.9). Catalysed by uracil phosphoribosyltransferase: EYB26_000646, EYB26_004680.
  Uridine => UMP. ATP + Uridine <=> ADP + UMP (R00964, EC 2.7.1.48). Catalysed by uridine kinase: EYB26_005820.
  Uridine => UMP. GTP + Uridine <=> GDP + UMP (R00968, EC 2.7.1.48). Catalysed by uridine kinase: EYB26_005820.
  Uridine => Uracil. Uridine + H2O <=> Uracil + D-Ribose (R01080, EC 3.2.2.3). Catalysed by uridine nucleosidase: EYB26_000929.
  Cytidine => CMP. ATP + Cytidine <=> ADP + CMP (R00513, EC 2.7.1.48). Catalysed by uridine kinase: EYB26_005820.
  CMP <=> CDP. ATP + CMP <=> ADP + CDP (R00512, EC 2.7.4.14). Catalysed by UMP-CMP kinase: EYB26_005586.
  Cytidine => CMP. GTP + Cytidine <=> GDP + CMP (R00517, EC 2.7.1.48). Catalysed by uridine kinase: EYB26_005820.
  dCMP => dUMP. dCMP + H2O <=> dUMP + Ammonia (R01663, EC 3.5.4.12). Catalysed by dCMP deaminase: EYB26_001307.
  dUMP => dUDP. ATP + dUMP <=> ADP + dUDP (R02098, EC 2.7.4.9). Catalysed by dTMP kinase: EYB26_004260.
  dUMP => Deoxyuridine. dUMP + H2O <=> Deoxyuridine + Orthophosphate (R02102, EC 3.1.3.89). Catalysed by 5'-deoxynucleotidase: EYB26_003688.
  dCMP => Deoxycytidine. dCMP + H2O <=> Deoxycytidine + Orthophosphate (R01664, EC 3.1.3.89). Catalysed by 5'-deoxynucleotidase: EYB26_003688.
  dCMP <=> dCDP. ATP + dCMP <=> ADP + dCDP (R01665, EC 2.7.4.14). Catalysed by UMP-CMP kinase: EYB26_005586.
  dTMP => Thymidine. dTMP + H2O <=> Thymidine + Orthophosphate (R01569, EC 3.1.3.89). Catalysed by 5'-deoxynucleotidase: EYB26_003688.
  dTDP => dTMP. dTDP + H2O <=> dTMP + Orthophosphate (R02092, EC 3.6.1.5). Catalysed by Golgi apyrase: EYB26_001802.
  dTTP => dTDP. dTTP + H2O <=> dTDP + Orthophosphate (R02095, EC 3.6.1.5). Catalysed by Golgi apyrase: EYB26_001802.
  dTTP => dTMP. dTTP + H2O <=> dTMP + Diphosphate (R11323, EC 3.6.1.-). Catalysed by nucleoside triphosphate pyrophosphatase: EYB26_002739.
  Adenosine <=> AMP. ATP + Adenosine <=> ADP + AMP (R00185, EC 2.7.1.20). Catalysed by adenosine kinase: EYB26_002169.
  Adenosine <=> Adenine. Adenosine + Orthophosphate <=> Adenine + alpha-D-Ribose 1-phosphate (R01561, EC 2.4.2.1). Catalysed by purine-nucleoside phosphorylase: EYB26_009622.
  Xanthosine <=> Xanthine. Xanthosine + Orthophosphate <=> Xanthine + alpha-D-Ribose 1-phosphate (R02297, EC 2.4.2.1). Catalysed by purine-nucleoside phosphorylase: EYB26_009622.
  ATP => ADP. ATP + H2O <=> ADP + Orthophosphate (R00086, EC 3.6.1.5). Catalysed by Golgi apyrase: EYB26_001802.
  GTP => GDP. GTP + H2O <=> GDP + Orthophosphate (R00335, EC 3.6.1.5). Catalysed by Golgi apyrase: EYB26_001802.
  UTP => UDP. UTP + H2O <=> UDP + Orthophosphate (R00159, EC 3.6.1.5). Catalysed by Golgi apyrase: EYB26_001802.
  UTP => UMP. UTP + H2O <=> UMP + Diphosphate (R00662, EC 3.6.1.-). Catalysed by nucleoside triphosphate pyrophosphatase: EYB26_002739.
  CTP => CMP. CTP + H2O <=> CMP + Diphosphate (R00515, EC 3.6.1.-). Catalysed by nucleoside triphosphate pyrophosphatase: EYB26_002739.
  CTP => CDP. CTP + H2O <=> CDP + Orthophosphate (R00569, EC 3.6.1.5). Catalysed by Golgi apyrase: EYB26_001802.
  XTP => Xanthosine 5'-phosphate. XTP + H2O <=> Xanthosine 5'-phosphate + Diphosphate (R02720, EC 3.6.1.66). Catalysed by XTP/dITP diphosphohydrolase: EYB26_004670, EYB26_005802.
  dIDP <=> dITP. ATP + dIDP <=> ADP + dITP (R03530, EC 2.7.4.6). Catalysed by nucleoside-diphosphate kinase: EYB26_004264.
  dITP => 2'-Deoxyinosine 5'-phosphate. dITP + H2O <=> 2'-Deoxyinosine 5'-phosphate + Diphosphate (R03531, EC 3.6.1.66). Catalysed by XTP/dITP diphosphohydrolase: EYB26_004670, EYB26_005802.
  2'-Deoxyinosine 5'-phosphate => Deoxyinosine. 2'-Deoxyinosine 5'-phosphate + H2O <=> Deoxyinosine + Orthophosphate (R12958, EC 3.1.3.89). Catalysed by 5'-deoxynucleotidase: EYB26_003688.
  Deoxyinosine <=> Hypoxanthine. Deoxyinosine + Orthophosphate <=> Hypoxanthine + 2-Deoxy-D-ribose 1-phosphate (R02748, EC 2.4.2.1). Catalysed by purine-nucleoside phosphorylase: EYB26_009622.
  ITP => IDP. ITP + H2O <=> IDP + Orthophosphate (R00719, EC 3.6.1.5). Catalysed by Golgi apyrase: EYB26_001802.
  IDP <=> ITP. ATP + IDP <=> ADP + ITP (R00722, EC 2.7.4.6). Catalysed by nucleoside-diphosphate kinase: EYB26_004264.
  IDP => IMP. IDP + H2O <=> IMP + Orthophosphate (R00961, EC 3.6.1.5). Catalysed by Golgi apyrase: EYB26_001802.
  dAMP <=> dADP. ATP + dAMP <=> ADP + dADP (R01547, EC 2.7.4.3). Catalysed by adenylate kinase: EYB26_006938; adenylate kinase: EYB26_004669.
  dAMP => Deoxyadenosine. dAMP + H2O <=> Deoxyadenosine + Orthophosphate (R02088, EC 3.1.3.89). Catalysed by 5'-deoxynucleotidase: EYB26_003688.
  Deoxyadenosine => Deoxyinosine. Deoxyadenosine + H2O <=> Deoxyinosine + Ammonia (R02556, EC 3.5.4.4). Catalysed by adenosine deaminase: EYB26_003827; adenosine deaminase CECR1: EYB26_003848.
  Deoxyadenosine <=> Adenine. Deoxyadenosine + Orthophosphate <=> Adenine + 2-Deoxy-D-ribose 1-phosphate (R02557, EC 2.4.2.1). Catalysed by purine-nucleoside phosphorylase: EYB26_009622.

[Modules complete in this genome]
  Adenine ribonucleotide biosynthesis, IMP => ADP,ATP (M00049)
  Guanine ribonucleotide biosynthesis, IMP => GDP,GTP (M00050)
  Pyrimidine ribonucleotide biosynthesis, UMP => UDP/UTP,CDP/CTP (M00052)
  Deoxyribonucleotide biosynthesis, ADP/GDP/CDP/UDP => dATP/dGTP/dCTP/dUTP (M00053)
  Pyrimidine deoxyribonucleotide biosynthesis, UDP => dTTP (M00938)
  Adenine ribonucleotide degradation, AMP => Urate (M00958)
